bile acid 7beta-dehydroxylation in an organism or community that the file does not name
Subsystem of SRR22360821_bin.11 (ParkinsonLab/Chicken_microbiome), a genome-scale metabolic model of an organism or community that the file does not name. It holds 6 reactions and 2 genes.

reaction | equation | compartment | EC | gene rule | PMID
3alpha-Hydroxy-5beta-cholanate:NAD+ oxidoreductase | NAD + Lithocholate <=> H+ + NADH + 3-Oxo-5beta-cholanate | cytosol | 1.1.1.52 | k141_101738_1815_3335 | -
3,7,12-trioxo-5beta-cholanate dehydrogenase | NAD + Cholate <=> H+ + NADH + (5beta,7alpha,12alpha)-7,12-dihydroxy-3-oxocholan-24-oate | cytosol | 1.1.1.52 | k141_101738_1815_3335 | -
rxn43871_c0 | H+ + NADH + 12-alpha-hydroxy-3 oxochol-4-enoate => NAD + (5beta,12alpha)-12-hydroxy-3-oxocholan-24-oate | cytosol | 1.3.1.114 | k141_101738_667_1809 | -
3alpha-hydroxycholanate dehydrogenase (NAD+) utilizing DCA | NAD + Deoxycholate <=> H+ + NADH + (5beta,12alpha)-12-hydroxy-3-oxocholan-24-oate | cytosol | 1.1.1.52 | k141_101738_1815_3335 | -
3-alpha hydroxysteroid dehydrogenase, NAD+ dependent | NAD [cytosol] + Cholate [extracellular space] <=> H+ [cytosol] + NADH [cytosol] + (5beta,7alpha,12alpha)-7,12-dihydroxy-3-oxocholan-24-oate [extracellular space] | several | 1.1.1.52 | k141_101738_1815_3335 | -
3-dehydro-bile acid Δ4,6-reductase | H+ + NADH + 3-oxochol-4-en-24-oate-c0 => NAD + 3-Oxo-5beta-cholanate | cytosol | 1.3.1.114 | k141_101738_667_1809 | -

Genes: k141_101738_1815_3335, k141_101738_667_1809